One subsystem of C_difficile_630 (cumbof/muODE), a genome-scale metabolic model of an organism or community that the file does not name: 45 reactions and 4 genes.

1. ATP:D-glucose 6-phosphotransferase, EC 2.7.1.1, 2.7.1.2
   D-Glucose + ATP => H+ + ADP + D-glucose-6-phosphate  (cytosol)
   KEGG R00299; MetaNetX MNXR100612

2. alpha-D-Glucose 1-phosphate 1,6-phosphomutase, EC 5.4.2.2
   Glucose-1-phosphate <=> D-glucose-6-phosphate  (cytosol)
   Genes: NC_009089_1_1624 or NC_009089_1_2876
   KEGG R08639; MetaNetX MNXR102548

3. ITP:D-glucose 6-phosphotransferase, EC 2.7.1.1, 2.7.1.2
   D-Glucose + ITP => H+ + D-glucose-6-phosphate + IDP  (cytosol)
   KEGG R00725; MetaNetX MNXR105324

4. ATP:D-fructose 6-phosphotransferase, EC 2.7.1.4
   ATP + D-Fructose => H+ + ADP + D-fructose-6-phosphate  (cytosol)
   KEGG R00760; MetaNetX MNXR106668

5. ITP:D-fructose 6-phosphotransferase, EC 2.7.1.1, 2.7.1.2
   D-Fructose + ITP => H+ + IDP + D-fructose-6-phosphate  (cytosol)
   KEGG R00876; MetaNetX MNXR106729

6. D-Ribose 1,5-phosphomutase, EC 5.4.2.7
   Ribose 1-phosphate <=> ribose-5-phosphate  (cytosol)
   Genes: NC_009089_1_1255 or NC_009089_1_1624 or NC_009089_1_2876
   MetaNetX MNXR106810

7. dATP:D-glucose 6-phosphotransferase, EC 2.7.1.1, 2.7.1.2
   D-Glucose + dATP => H+ + D-glucose-6-phosphate + dADP  (cytosol)
   KEGG R01139; MetaNetX MNXR105325

8. dATP:D-fructose 6-phosphotransferase, EC 2.7.1.1, 2.7.1.2
   D-Fructose + dATP => H+ + D-fructose-6-phosphate + dADP  (cytosol)
   KEGG R01140; MetaNetX MNXR106836

9. ATP:D-mannose 6-phosphotransferase, EC 2.7.1.1, 2.7.1.2
   ATP + D-Mannose => H+ + ADP + D-mannose-6-phosphate  (cytosol)
   KEGG R01326; MetaNetX MNXR95795

10. ITP:D-mannose 6-phosphotransferase, EC 2.7.1.1, 2.7.1.2
   ITP + D-Mannose => H+ + IDP + D-mannose-6-phosphate  (cytosol)
   KEGG R01327; MetaNetX MNXR105328

11. dATP:D-mannose 6-phosphotransferase, EC 2.7.1.1, 2.7.1.2
   dATP + D-Mannose => H+ + D-mannose-6-phosphate + dADP  (cytosol)
   KEGG R01330; MetaNetX MNXR105329

12. ATP:beta-D-glucose 6-phosphotransferase, EC 2.7.1.1, 2.7.1.2
   beta-D-Glucose + ATP => H+ + ADP + beta-D-Glucose 6-phosphate  (cytosol)
   KEGG R01600; MetaNetX MNXR107081

13. alpha-D-glucose 1,6-phosphomutase, EC 5.4.2.2
   Glucose-1-phosphate <=> beta-D-Glucose 6-phosphate  (cytosol)
   Genes: NC_009089_1_1624 or NC_009089_1_2876

14. ATP:D-glucosamine 6-phosphotransferase, EC 2.7.1.1, 2.7.1.2
   ATP + GLUM => H+ + ADP + D-Glucosamine phosphate  (cytosol)
   KEGG R01961; MetaNetX MNXR100613

15. ITP:D-glucosamine 6-phosphotransferase, EC 2.7.1.1, 2.7.1.2
   ITP + GLUM => H+ + IDP + D-Glucosamine phosphate  (cytosol)
   KEGG R01964; MetaNetX MNXR105330

16. dATP:D-glucosamine 6-phosphotransferase, EC 2.7.1.1, 2.7.1.2
   dATP + GLUM => H+ + D-Glucosamine phosphate + dADP  (cytosol)
   KEGG R01965; MetaNetX MNXR105331

17. ATP:D-hexose 6-phosphotransferase, EC 2.7.1.1, 2.7.1.2
   ATP + D-Hexose => ADP + D-Hexose 6-phosphate  (cytosol)
   KEGG R02848; MetaNetX MNXR107773

18. ITP:D-hexose 6-phosphotransferase, EC 2.7.1.1, 2.7.1.2
   ITP + D-Hexose => IDP + D-Hexose 6-phosphate  (cytosol)
   KEGG R02849; MetaNetX MNXR107774

19. dATP:D-hexose 6-phosphotransferase, EC 2.7.1.1, 2.7.1.2
   dATP + D-Hexose => dADP + D-Hexose 6-phosphate  (cytosol)
   KEGG R02850; MetaNetX MNXR107775

20. ATP:D-hexose 6-phosphotransferase, EC 2.7.1.1, 2.7.1.2
   ATP + Sorbitol => H+ + ADP + Sorbitol 6-phosphate  (cytosol)
   KEGG R02865; MetaNetX MNXR107786

21. ITP:D-hexose 6-phosphotransferase, EC 2.7.1.1, 2.7.1.2
   ITP + Sorbitol => H+ + IDP + Sorbitol 6-phosphate  (cytosol)
   KEGG R02867; MetaNetX MNXR107788

22. dATP:D-hexose 6-phosphotransferase, EC 2.7.1.1, 2.7.1.2
   Sorbitol + dATP => H+ + dADP + Sorbitol 6-phosphate  (cytosol)
   KEGG R02868; MetaNetX MNXR107789

23. alpha-D-Hexose 1-phosphate 1,6-phosphomutase, EC 5.4.2.2
   alpha-D-Hexose 1-phosphate <=> alpha-D-Hexose 6-phosphate  (cytosol)
   Genes: NC_009089_1_1624 or NC_009089_1_2876
   KEGG R03319; MetaNetX MNXR108091

24. 1,4-alpha-D-Glucan:orthophosphate alpha-D-glucosyltransferase, EC 2.4.1.1
   Phosphate + Starch => Glucose-1-phosphate + Amylose  (cytosol)
   Genes: NC_009089_1_901

25. glycogen phosphorylase, EC 2.4.1.1
   Phosphate + branching glycogen <=> Glucose-1-phosphate + glycogen(n-1)branch  (cytosol)
   Genes: NC_009089_1_901

26. ITP:D-glucose 6-phosphotransferase, EC 2.7.1.1, 2.7.1.2
   ITP + ALPHA-D-GLUCOSE => H+ + IDP + 6-O-phosphonato-alpha-D-glucopyranose  (cytosol)

27. ITP:D-glucose 6-phosphotransferase, EC 2.7.1.1, 2.7.1.2
   beta-D-Glucose + ITP => H+ + IDP + beta-D-Glucose 6-phosphate  (cytosol)

28. ATP:D-fructose 6-phosphotransferase, EC 2.7.1.4
   ATP + D-Fructose => H+ + ADP + 6-O-phosphonato-beta-D-fructofuranose  (cytosol)

29. ITP:D-fructose 6-phosphotransferase, EC 2.7.1.1, 2.7.1.2
   D-Fructose + ITP => H+ + IDP + 6-O-phosphonato-beta-D-fructofuranose  (cytosol)

30. D-Ribose 1,5-phosphomutase, EC 5.4.2.7
   Ribose 1-phosphate <=> alpha-D-Ribose 5-phosphate  (cytosol)
   Genes: NC_009089_1_1255 or NC_009089_1_1624 or NC_009089_1_2876

31. dATP:D-glucose 6-phosphotransferase, EC 2.7.1.1, 2.7.1.2
   dATP + ALPHA-D-GLUCOSE => H+ + dADP + 6-O-phosphonato-alpha-D-glucopyranose  (cytosol)

32. dATP:D-glucose 6-phosphotransferase, EC 2.7.1.1, 2.7.1.2
   beta-D-Glucose + dATP => H+ + dADP + beta-D-Glucose 6-phosphate  (cytosol)

33. dATP:D-fructose 6-phosphotransferase, EC 2.7.1.1, 2.7.1.2
   D-Fructose + dATP => H+ + dADP + 6-O-phosphonato-beta-D-fructofuranose  (cytosol)

34. ATP:D-mannose 6-phosphotransferase, EC 2.7.1.1, 2.7.1.2
   ATP + ALPHA-D-MANNOSE => H+ + ADP + D-mannose-6-phosphate  (cytosol)

35. ATP:D-mannose 6-phosphotransferase, EC 2.7.1.1, 2.7.1.2
   ATP + beta-D-Mannose => H+ + ADP + D-mannose-6-phosphate  (cytosol)

36. ITP:D-mannose 6-phosphotransferase, EC 2.7.1.1, 2.7.1.2
   ITP + ALPHA-D-MANNOSE => H+ + IDP + D-mannose-6-phosphate  (cytosol)

37. ITP:D-mannose 6-phosphotransferase, EC 2.7.1.1, 2.7.1.2
   ITP + beta-D-Mannose => H+ + IDP + D-mannose-6-phosphate  (cytosol)

38. dATP:D-mannose 6-phosphotransferase, EC 2.7.1.1, 2.7.1.2
   dATP + ALPHA-D-MANNOSE => H+ + D-mannose-6-phosphate + dADP  (cytosol)

39. dATP:D-mannose 6-phosphotransferase, EC 2.7.1.1, 2.7.1.2
   dATP + beta-D-Mannose => H+ + D-mannose-6-phosphate + dADP  (cytosol)

40. ATP:alpha-D-glucose 6-phosphotransferase, EC 2.7.1.1, 2.7.1.2
   ATP + ALPHA-D-GLUCOSE => H+ + ADP + 6-O-phosphonato-alpha-D-glucopyranose  (cytosol)

41. ATP:D-glucosamine 6-phosphotransferase, EC 2.7.1.1, 2.7.1.2
   ATP + beta-D-Glucosamine => H+ + ADP + D-Glucosamine phosphate  (cytosol)

42. ITP:D-glucosamine 6-phosphotransferase, EC 2.7.1.1, 2.7.1.2
   ITP + beta-D-Glucosamine => H+ + IDP + D-Glucosamine phosphate  (cytosol)

43. dATP:D-glucosamine 6-phosphotransferase, EC 2.7.1.1, 2.7.1.2
   dATP + beta-D-Glucosamine => H+ + D-Glucosamine phosphate + dADP  (cytosol)

44. ATP:D-fructose 6-phosphotransferase, EC 2.7.1.4
   ATP + FRUCTOSE => H+ + ADP + 6-O-phosphonato-beta-D-fructofuranose  (cytosol)

45. R06185, EC 2.4.1.1
   Phosphate + Dextrin => Glucose-1-phosphate + Amylose  (cytosol)
   Genes: NC_009089_1_901

Subsystem: glycogen degradation II